# Metabolic pathways - Elaeis guineensis (African oil palm) (part 7 of 13)
KEGG pathway egu01100
Organism: Elaeis guineensis (African oil palm) (Eukaryotes > Plants > Monocots > Palm family)
Derived from the reference map by orthology, which does not show that the pathway is active here.

Thiamine biosynthesis, plants, AIR (+ NAD+) => TMP/thiamine/TPP (module M00897, partly present):
(7) Thiamine <=> Thiamin diphosphate. ATP + Thiamine <=> AMP + Thiamin diphosphate (R00619, EC 2.7.6.2). Catalysed by thiamine pyrophosphokinase: 105057485.

Ornithine-ammonia cycle (module M00978, partly present):
(1) Ammonia <=> L-Glutamine. ATP + L-Glutamate + Ammonia <=> ADP + Orthophosphate + L-Glutamine (R00253, EC 6.3.1.2). Catalysed by glutamine synthetase: 105035493, 105041104, 105048492, 105053181, 105055426, 105057795, 105058949.
(2) L-Glutamine <=> Carbamoyl phosphate. 2 ATP + L-Glutamine + HCO3- + H2O <=> 2 ADP + Orthophosphate + L-Glutamate + Carbamoyl phosphate (R00575, EC 6.3.5.5). Catalysed by carbamoyl-phosphate synthase large subunit: 105035054, 105047650; carbamoyl-phosphate synthase small subunit: 105059138.
(3) Carbamoyl phosphate <=> L-Citrulline. Reaction R01398 (105058763), as in step 1 of module M00844.
(4) L-Citrulline <=> N-(L-Arginino)succinate. Reaction R01954 (105038658, 105051399), as in step 2 of module M00844.
(5) N-(L-Arginino)succinate <=> L-Arginine. Reaction R01086 (105057393), as in step 3 of module M00844.
(6) L-Arginine <=> CO2 + Ammonia. Reaction R13308. No gene is listed for this step.

Ascorbate biosynthesis, animals, glucose-1P => ascorbate (module M00129, partly present):
(1) D-Glucose 1-phosphate <=> UDP-glucose. Reaction R00289 (105055260, 105049301, 105034415), as in step 1 of module M00854.
(2) UDP-glucose <=> UDP-glucuronate. Reaction R00286 (105046638, 105055983, 105058063, 105058153, 140853413), as in step 1 of module M00997.
(3) UDP-glucuronate <=> beta-D-Glucuronoside. Reaction R01383. No gene is listed for this step.
(4) beta-D-Glucuronoside <=> D-Glucuronate. Reaction R01478. No gene is listed for this step.
(5) D-Glucuronate <=> L-Gulonate. L-Gulonate + NADP+ <=> D-Glucuronate + NADPH + H+ (R01481, EC 1.1.1.2). Catalysed by alcohol dehydrogenase (NADP+): 105034918, 105036547, 105045912, 105045914, 105046353, 105056886, 105057038.
(6) L-Gulonate <=> L-Gulono-1,4-lactone. Reaction R02933. No gene is listed for this step.
(7) L-Gulono-1,4-lactone => Ascorbate. L-Gulono-1,4-lactone + Oxygen <=> L-xylo-Hexulonolactone + Hydrogen peroxide (R03184, EC 1.1.3.8). Catalysed by L-gulonolactone oxidase: 105042184, 105047414, 105055864, 105059298. Then: Ascorbate <=> L-xylo-Hexulonolactone (R00647). Non-enzymatic. Alternatively: L-Gulono-1,4-lactone + Oxygen <=> Ascorbate + Hydrogen peroxide (R10053, EC 1.1.3.8). Catalysed by L-gulonolactone oxidase: 105042184, 105047414, 105055864, 105059298.

NAD biosynthesis, aspartate => quinolinate => NAD (module M00115, partly present):
(1) L-Aspartate <=> Iminoaspartate. L-Aspartate + Oxygen <=> Iminoaspartate + Hydrogen peroxide (R00481, EC 1.4.3.16). Catalysed by L-aspartate oxidase: 105056289.
(2) Iminoaspartate <=> Quinolinate. Quinolinate + 2 H2O + Orthophosphate <=> Iminoaspartate + Glycerone phosphate (R04292, EC 2.5.1.72). Catalysed by quinolinate synthase: 105038762, 105051275.
(3) Quinolinate <=> Nicotinate D-ribonucleotide. Nicotinate D-ribonucleotide + Diphosphate + CO2 <=> Quinolinate + 5-Phospho-alpha-D-ribose 1-diphosphate (R03348, EC 2.4.2.19). Catalysed by nicotinate-nucleotide pyrophosphorylase (carboxylating): 105055263.
(4) Nicotinate D-ribonucleotide <=> Deamino-NAD+. ATP + Nicotinate D-ribonucleotide <=> Diphosphate + Deamino-NAD+ (R03005, EC 2.7.7.1, 2.7.7.18). Catalysed by nicotinamide mononucleotide adenylyltransferase: 105055765.
(5) Deamino-NAD+ <=> NAD+. Reaction R00189 or R00257. No gene is listed for this step.

Pantothenate biosynthesis, valine/L-aspartate => pantothenate (module M00119, partly present):
(1) L-Valine <=> 3-Methyl-2-oxobutanoic acid. Reaction R01214 (105055889, 105058185, 105058186, 140853264), as in step 5 of module M00019.
(2) 3-Methyl-2-oxobutanoic acid <=> 2-Dehydropantoate. 5,10-Methylenetetrahydrofolate + 3-Methyl-2-oxobutanoic acid + H2O <=> Tetrahydrofolate + 2-Dehydropantoate (R01226, EC 2.1.2.11). Catalysed by 3-methyl-2-oxobutanoate hydroxymethyltransferase: 105040792, 105048263.
(3) 2-Dehydropantoate <=> (R)-Pantoate. Reaction R02472. No gene is listed for this step.
(4) New starting compound: L-Aspartate <=> beta-Alanine. L-Aspartate <=> beta-Alanine + CO2 (R00489, EC 4.1.1.15). Catalysed by glutamate decarboxylase: 105041902, 105053136, 105056494.
(5) (R)-Pantoate + beta-Alanine <=> Pantothenate. ATP + (R)-Pantoate + beta-Alanine <=> AMP + Diphosphate + Pantothenate (R02473, EC 6.3.2.1). Catalysed by pantoate--beta-alanine ligase: 105035468.

beta-Oxidation, peroxisome, VLCFA (module M00861, partly present):
(1) (6Z,9Z,12Z,15Z,18Z,21Z)-Tetracosahexaenoyl-CoA => (2E,6Z,9Z,12Z,15Z,18Z,21Z)-Tetracosaheptaenoyl-CoA. (6Z,9Z,12Z,15Z,18Z,21Z)-Tetracosahexaenoyl-CoA + Oxygen <=> (2E,6Z,9Z,12Z,15Z,18Z,21Z)-Tetracosaheptaenoyl-CoA + Hydrogen peroxide (R07934, EC 1.3.3.6). Catalysed by acyl-CoA oxidase: 105040970, 105041633, 105044588, 105054765, 105057357, 105059458.
(2) (2E,6Z,9Z,12Z,15Z,18Z,21Z)-Tetracosaheptaenoyl-CoA => (3R,6Z,9Z,12Z,15Z,18Z,21Z)-3-Hydroxytetracosahexaenoyl-CoA. Reaction R07935. No gene is listed for this step.
(3) (3R,6Z,9Z,12Z,15Z,18Z,21Z)-3-Hydroxytetracosahexaenoyl-CoA => (6Z,9Z,12Z,15Z,18Z,21Z)-3-Oxotetracosahexaenoyl-CoA. Reaction R07936. No gene is listed for this step.
(4) (6Z,9Z,12Z,15Z,18Z,21Z)-3-Oxotetracosahexaenoyl-CoA => (4Z,7Z,10Z,13Z,16Z,19Z)-Docosahexaenoyl-CoA. (4Z,7Z,10Z,13Z,16Z,19Z)-Docosahexaenoyl-CoA + Acetyl-CoA <=> CoA + (6Z,9Z,12Z,15Z,18Z,21Z)-3-Oxotetracosahexaenoyl-CoA (R07937, EC 2.3.1.16). Catalysed by acetyl-CoA acyltransferase 1: 105043155, 105053607, 105055550, 105059131.
(5) New starting compound: (6Z,9Z,12Z,15Z,18Z)-Tetracosapentaenoyl-CoA => (2E,6Z,9Z,12Z,15Z,18Z)-Tetracosahexaenoyl-CoA. (6Z,9Z,12Z,15Z,18Z)-Tetracosapentaenoyl-CoA + Oxygen <=> (2E,6Z,9Z,12Z,15Z,18Z)-Tetracosahexaenoyl-CoA + Hydrogen peroxide (R07950, EC 1.3.3.6). Catalysed by acyl-CoA oxidase: 105040970, 105041633, 105044588, 105054765, 105057357, 105059458.
(6) (2E,6Z,9Z,12Z,15Z,18Z)-Tetracosahexaenoyl-CoA => (3R,6Z,9Z,12Z,15Z,18Z)-3-Hydroxytetracosapentaenoyl-CoA. Reaction R07951. No gene is listed for this step.
(7) (3R,6Z,9Z,12Z,15Z,18Z)-3-Hydroxytetracosapentaenoyl-CoA => (6Z,9Z,12Z,15Z,18Z)-3-Oxotetracosapentaenoyl-CoA. Reaction R07952. No gene is listed for this step.
(8) (6Z,9Z,12Z,15Z,18Z)-3-Oxotetracosapentaenoyl-CoA => (4Z,7Z,10Z,13Z,16Z)-Docosapentaenoyl-CoA. (4Z,7Z,10Z,13Z,16Z)-Docosapentaenoyl-CoA + Acetyl-CoA <=> CoA + (6Z,9Z,12Z,15Z,18Z)-3-Oxotetracosapentaenoyl-CoA (R07953, EC 2.3.1.16). Catalysed by acetyl-CoA acyltransferase 1: 105043155, 105053607, 105055550, 105059131.

Mugineic acid biosynthesis, methionine => 3-epihydroxymugineic acid (module M00953, partly present):
(1) L-Methionine <=> S-Adenosyl-L-methionine. Reaction R00177 (105038010, 105040082, 105044935, 105057289, 105059754, 140858084), as in step 1 of module M00034.
(2) S-Adenosyl-L-methionine <=> Nicotianamine. 3 S-Adenosyl-L-methionine <=> 3 5'-Methylthioadenosine + Nicotianamine (R00075, EC 2.5.1.43). Catalysed by nicotianamine synthase: 105045032, 105057353.
(3) Nicotianamine <=> 3''-Deamino-3''-oxonicotianamine. Reaction R07277. No gene is listed for this step.
(4) 3''-Deamino-3''-oxonicotianamine <=> 2'-Deoxymugineic acid. 2'-Deoxymugineic acid + NAD+ <=> 3''-Deamino-3''-oxonicotianamine + NADH + H+ (R07141, EC 1.1.1.285). Catalysed by 3''-deamino-3''-oxonicotianamine reductase: 105040352, 105041916, 105053147, 105056368, 105056369. Alternatively: 2'-Deoxymugineic acid + NADP+ <=> 3''-Deamino-3''-oxonicotianamine + NADPH + H+ (R07142, EC 1.1.1.285). Catalysed by 3''-deamino-3''-oxonicotianamine reductase: 105040352, 105041916, 105053147, 105056368, 105056369.
(5) 2'-Deoxymugineic acid <=> Mugineic acid. Reaction R07185. No gene is listed for this step.
(6) Mugineic acid <=> 3-Epihydroxymugineic acid. Reaction R07186. No gene is listed for this step.
(7) From the product of step 4: 2'-Deoxymugineic acid <=> 3-Epihydroxy-2'-deoxymugineic acid. Reaction R07187. No gene is listed for this step.
(8) 3-Epihydroxy-2'-deoxymugineic acid <=> 3-Epihydroxymugineic acid. Reaction R12826. No gene is listed for this step.

Pantothenate biosynthesis, 2-oxoisovalerate/spermine => pantothenate (module M00913, partly present):
(1) 3-Methyl-2-oxobutanoic acid <=> 2-Dehydropantoate. Reaction R01226 (105040792, 105048263), as in step 2 of module M00119.
(2) 2-Dehydropantoate <=> (R)-Pantoate. Reaction R02472. No gene is listed for this step.
(3) New starting compound: Spermine <=> 3-Aminopropanal. Spermine + Oxygen + H2O <=> Spermidine + 3-Aminopropanal + Hydrogen peroxide (R09076, EC 1.5.3.16, 1.5.3.17). Catalysed by spermine oxidase: 105032618; polyamine oxidase: 105056213; polyamine oxidase: 105035498, 105035697, 105058904, 105059362.
(4) 3-Aminopropanal <=> beta-Alanine. 3-Aminopropanal + NAD+ + H2O <=> beta-Alanine + NADH + H+ (R00904, EC 1.2.1.3). Catalysed by aldehyde dehydrogenase (NAD+): 105039198, 105039648, 105043499, 105045021, 105050327, 105050328, 105051810, 105057340, 105059357; aldehyde dehydrogenase family 7 member A1: 105042090.
(5) (R)-Pantoate + beta-Alanine <=> Pantothenate. Reaction R02473 (105035468), as in step 5 of module M00119.

Phenylalanine biosynthesis, chorismate => phenylpyruvate => phenylalanine (module M00024, partly present):
(1) Chorismate <=> Prephenate. Reaction R01715 (105034692, 105046684, 105057876, 105060182), as in step 1 of module M00910.
(2) Prephenate <=> Phenylpyruvate. Prephenate <=> Phenylpyruvate + H2O + CO2 (R01373, EC 4.2.1.51, 4.2.1.91). Catalysed by arogenate/prephenate dehydratase: 105034166, 105036032, 105036609, 105038203, 105040155, 105044663, 105046827, 105051097, 105054147.
(3) Phenylpyruvate <=> L-Phenylalanine. L-Phenylalanine + 2-Oxoglutarate <=> Phenylpyruvate + L-Glutamate (R00694, EC 2.6.1.1, 2.6.1.5, 2.6.1.9). Catalysed by aspartate aminotransferase, chloroplastic: 105060235; tyrosine aminotransferase: 105040940, 105059924, 105059989; histidinol-phosphate aminotransferase: 105058717; aspartate aminotransferase, cytoplasmic: 105044252; aspartate aminotransferase, mitochondrial: 105048107; bifunctional aspartate aminotransferase and glutamate/aspartate-prephenate aminotransferase: 105033000, 105037948.

Methionine degradation (module M00035, partly present):
(1) L-Methionine <=> S-Adenosyl-L-methionine. Reaction R00177 (105038010, 105040082, 105044935, 105057289, 105059754, 140858084), as in step 1 of module M00034.
(2) S-Adenosyl-L-methionine <=> S-Adenosyl-L-homocysteine. S-Adenosyl-L-methionine + DNA cytosine <=> S-Adenosyl-L-homocysteine + 5-Methylcytosine in DNA (R04858, EC 2.1.1.37). Catalysed by DNA (cytosine-5)-methyltransferase 1: 105034775, 105036523, 105055950, 105056476; DNA (cytosine-5)-methyltransferase 3: 105032148.
(3) S-Adenosyl-L-homocysteine <=> L-Homocysteine. S-Adenosyl-L-homocysteine + H2O <=> Adenosine + L-Homocysteine (R00192, EC 3.13.2.1). Catalysed by adenosylhomocysteinase: 105032394, 105034922, 105038875.
(4) L-Serine + L-Homocysteine <=> L-Cystathionine. Reaction R01290. No gene is listed for this step.

CMP-KDO biosynthesis, ribulose-5P => CMP-KDO (module M00063, partly present):
(1) D-Ribulose 5-phosphate <=> D-Arabinose 5-phosphate. D-Arabinose 5-phosphate <=> D-Ribulose 5-phosphate (R01530, EC 5.3.1.13). Catalysed by arabinose-5-phosphate isomerase: 105033627, 105041755, 105048813.
(2) D-Arabinose 5-phosphate <=> 3-Deoxy-D-manno-octulosonate 8-phosphate. 3-Deoxy-D-manno-octulosonate 8-phosphate + Orthophosphate <=> Phosphoenolpyruvate + D-Arabinose 5-phosphate + H2O (R03254, EC 2.5.1.55). Catalysed by 2-dehydro-3-deoxyphosphooctonate aldolase (KDO 8-P synthase): 105038588, 105051528.
(3) 3-Deoxy-D-manno-octulosonate 8-phosphate <=> 3-Deoxy-D-manno-octulosonate. Reaction R03350. No gene is listed for this step.
(4) 3-Deoxy-D-manno-octulosonate <=> CMP-3-deoxy-D-manno-octulosonate. CTP + 3-Deoxy-D-manno-octulosonate <=> Diphosphate + CMP-3-deoxy-D-manno-octulosonate (R03351, EC 2.7.7.38). Catalysed by 3-deoxy-manno-octulosonate cytidylyltransferase (CMP-KDO synthetase): 105043687, 105047268, 105048368, 140858462, 140859050.

Isoleucine biosynthesis, pyruvate => 2-oxobutanoate (module M00535, partly present):
(1) Pyruvate <=> (R)-2-Methylmalate. Reaction R07399. No gene is listed for this step.
(2) (R)-2-Methylmalate <=> 2-Methylmaleate. (R)-2-Methylmalate <=> 2-Methylmaleate + H2O (R03896, EC 4.2.1.35). Catalysed by 3-isopropylmalate/(R)-2-methylmalate dehydratase large subunit: 105042510, 105042511; 3-isopropylmalate/(R)-2-methylmalate dehydratase small subunit: 105043728.
(3) 2-Methylmaleate <=> D-erythro-3-Methylmalate. 2-Methylmaleate + H2O <=> D-erythro-3-Methylmalate (R03898, EC 4.2.1.35). Catalysed by 3-isopropylmalate/(R)-2-methylmalate dehydratase large subunit: 105042510, 105042511; 3-isopropylmalate/(R)-2-methylmalate dehydratase small subunit: 105043728.
(4) D-erythro-3-Methylmalate <=> 2-Oxobutanoate. 2-Oxobutanoate + CO2 + NADH + H+ <=> D-erythro-3-Methylmalate + NAD+ (R00994, EC 1.1.1.85). Catalysed by 3-isopropylmalate dehydrogenase: 105057764.

Galactose degradation, Leloir pathway, galactose => alpha-D-glucose-1P (module M00632, partly present):
(1) D-Galactose <=> alpha-D-Galactose (R10619, EC 5.1.3.3). Catalysed by aldose 1-epimerase: 105041702, 105042723, 105051600, 105056540.
(2) alpha-D-Galactose <=> alpha-D-Galactose 1-phosphate. Reaction R01092. No gene is listed for this step.
(3) alpha-D-Galactose 1-phosphate + UDP-glucose <=> UDP-alpha-D-galactose + D-Glucose 1-phosphate. UDP-glucose + alpha-D-Galactose 1-phosphate <=> D-Glucose 1-phosphate + UDP-alpha-D-galactose (R00955, EC 2.7.7.12). Catalysed by UDPglucose--hexose-1-phosphate uridylyltransferase: 105058756.
(4) UDP-alpha-D-galactose <=> UDP-glucose. UDP-glucose <=> UDP-alpha-D-galactose (R00291, EC 5.1.3.2). Catalysed by UDP-glucose 4-epimerase: 105042572, 105043430, 105047327, 105059313.

Keratan sulfate degradation (module M00079, partly present):
(1) Keratan sulfate <=> (Gal)2 (GlcNAc)2 (S)3. Reaction R07805. No gene is listed for this step.
(2) (Gal)2 (GlcNAc)2 (S)3 <=> (Gal)2 (GlcNAc)2 (S)2. Reaction R07806. No gene is listed for this step.
(3) (Gal)2 (GlcNAc)2 (S)2 <=> (Gal)1 (GlcNAc)2 (S)2. G01977 + H2O <=> G13073 + D-Galactose (R07807, EC 3.2.1.23). Catalysed by beta-galactosidase: 105047685.
(4) (Gal)1 (GlcNAc)2 (S)2 <=> (Gal)1 (GlcNAc)2 (S)1. Reaction R07808. No gene is listed for this step.
(5) (Gal)1 (GlcNAc)2 (S)1 <=> (Gal)1 (GlcNAc)1 (S)1. G13074 + H2O <=> G01391 + N-Acetyl-D-glucosamine (R07809, EC 3.2.1.52). Catalysed by hexosaminidase: 105034893, 105036046, 105055403, 105057049.
  Alternative to steps 4-5: (Gal)1 (GlcNAc)2 (S)2 <=> (Gal)1 (GlcNAc)1 (S)1. G13073 + H2O <=> G01391 + N-Acetyl-D-glucosamine 6-sulfate (R07810, EC 3.2.1.52). Catalysed by hexosaminidase: 105034893, 105036046, 105055403, 105057049.

Betaine degradation, bacteria, betaine => pyruvate (module M00975, partly present):
(1) Betaine <=> N,N-Dimethylglycine. Reaction R13016. No gene is listed for this step.
(2) N,N-Dimethylglycine <=> Sarcosine. Reaction R01564 or R01565 or R13028. No gene is listed for this step.
(3) Sarcosine <=> Glycine. Sarcosine + H2O + Oxygen <=> Glycine + Formaldehyde + Hydrogen peroxide (R00610, EC 1.5.3.1). Catalysed by sarcosine oxidase / L-pipecolate oxidase: 105037094, 105037860, 140859440, 140859478, 140859484.
(4) Glycine <=> L-Serine. Reaction R00945 (105034921, 105036886, 105038419, 105038874, 105042733, 105051832), as in step 6 of module M00532.
(5) L-Serine <=> Pyruvate. L-Serine <=> Pyruvate + Ammonia (R00220, EC 4.3.1.19). Catalysed by threonine dehydratase: 105053794.

GPI-anchor remodeling (module M00983, partly present):
(1) C22970 <=> C22971. C22970 + H2O <=> C22971 + Hexadecanoic acid (R13398, EC 3.-.-.-). Catalysed by GPI inositol-deacylase: 105050639.
(2) C22971 <=> C22963. C22971 + H2O <=> C22963 + Ethanolamine phosphate (R13399, EC 3.1.-.-). Catalysed by ethanolamine phosphate phosphodiesterase: 105056647, 105058396.
(3) C22963 <=> C22964. C22963 + H2O <=> C22964 + Unsaturated fatty acid (R13394, EC 3.1.1.-). Catalysed by post-GPI attachment to proteins factor 3: 105040772, 105043383.
(4) C22964 <=> C22965. Reaction R13396. No gene is listed for this step.

Inositol phosphate metabolism, PI=> PIP2 => Ins(1,4,5)P3 => Ins(1,3,4,5)P4 (module M00130, partly present):
(1) 1-Phosphatidyl-D-myo-inositol <=> 1-Phosphatidyl-1D-myo-inositol 4-phosphate. ATP + 1-Phosphatidyl-D-myo-inositol <=> ADP + 1-Phosphatidyl-1D-myo-inositol 4-phosphate (R03361, EC 2.7.1.67). Catalysed by phosphatidylinositol 4-kinase A: 105041076; phosphatidylinositol 4-kinase B: 105038500, 105051746.
(2) 1-Phosphatidyl-1D-myo-inositol 4-phosphate <=> 1-Phosphatidyl-D-myo-inositol 4,5-bisphosphate. ATP + 1-Phosphatidyl-1D-myo-inositol 4-phosphate <=> ADP + 1-Phosphatidyl-D-myo-inositol 4,5-bisphosphate (R03469, EC 2.7.1.68). Catalysed by 1-phosphatidylinositol-4-phosphate 5-kinase: 105040758, 105041315, 105041334, 105045600, 105048244, 105048729, 105049118, 105057607, 105059076.
(3) 1-Phosphatidyl-D-myo-inositol 4,5-bisphosphate <=> D-myo-Inositol 1,4,5-trisphosphate. Reaction R03435. No gene is listed for this step.
(4) D-myo-Inositol 1,4,5-trisphosphate <=> 1D-myo-Inositol 1,3,4,5-tetrakisphosphate. Reaction R03433. No gene is listed for this step.

Phosphatidylcholine (PC) biosynthesis, choline => PC (module M00090, partly present):
(1) Choline <=> Choline phosphate. ATP + Choline <=> ADP + Choline phosphate (R01021, EC 2.7.1.32). Catalysed by choline/ethanolamine kinase: 105040302, 105047911, 105050243.
(2) Choline phosphate <=> CDP-choline. CTP + Choline phosphate <=> Diphosphate + CDP-choline (R01890, EC 2.7.7.15). Catalysed by choline-phosphate cytidylyltransferase: 105039695, 105043979, 105061179.
(3) CDP-choline <=> Phosphatidylcholine. Reaction R01321. No gene is listed for this step.

Phosphatidylethanolamine (PE) biosynthesis, PA => PS => PE (module M00093, partly present):
(1) Phosphatidate <=> CDP-diacylglycerol. CTP + Phosphatidate <=> Diphosphate + CDP-diacylglycerol (R01799, EC 2.7.7.41). Catalysed by phosphatidate cytidylyltransferase: 105046454, 105054643, 105059512.
(2) CDP-diacylglycerol <=> Phosphatidylserine. Reaction R01800. No gene is listed for this step.
(3) Phosphatidylserine <=> Phosphatidylethanolamine. Phosphatidylserine <=> Phosphatidylethanolamine + CO2 (R02055, EC 4.1.1.65). Catalysed by phosphatidylserine decarboxylase: 105043672, 105051749.

Glycogen degradation, glycogen => glucose-6P (module M00855, partly present):
(1) Starch <=> D-Glucose 1-phosphate. Starch + Orthophosphate <=> Amylose + D-Glucose 1-phosphate (R02111, EC 2.4.1.1). Catalysed by glycogen phosphorylase: 105043558, 105046284, 105058113; 4-alpha-glucanotransferase: 105041676, 105057692.
(2) D-Glucose 1-phosphate <=> D-Glucose 6-phosphate (R08639, EC 5.4.2.2). Catalysed by phosphoglucomutase: 105042097, 105048493, 105054280.

Flavanone biosynthesis, p-coumaroyl-CoA => liquiritigenin (module M00940, partly present):
(1) p-Coumaroyl-CoA <=> Isoliquiritigenin. p-Coumaroyl-CoA + 3 Malonyl-CoA + NADPH + H+ <=> Isoliquiritigenin + 4 CoA + 3 CO2 + NADP+ + H2O (R06568, EC 2.3.1.170). Catalysed by chalcone synthase: 105034617, 105034618, 105035716, 105036364, 105036921, 105041005, 105041007, 105041539, 105044627, 105050962, 105060373, 140850860, 140856579, 140856581, 140856584, 140856585, 140859750.
(2) Isoliquiritigenin <=> Liquiritigenin (R06556, EC 5.5.1.6). Catalysed by chalcone isomerase: 105035984, 105045978, 105052295.

Further reactions:
  trans-Hex-2-enoyl-CoA <=> Hexanoyl-CoA. trans-Hex-2-enoyl-CoA + NADPH + H+ <=> Hexanoyl-CoA + NADP+ (R06985, EC 1.3.1.38). Catalysed by mitochondrial enoyl-[acyl-carrier protein] reductase / trans-2-enoyl-CoA reductase: 105045788.
  trans-Oct-2-enoyl-CoA <=> Octanoyl-CoA. Octanoyl-CoA + NADP+ <=> trans-Oct-2-enoyl-CoA + NADPH + H+ (R03776, EC 1.3.1.38). Catalysed by mitochondrial enoyl-[acyl-carrier protein] reductase / trans-2-enoyl-CoA reductase: 105045788.
  trans-Dec-2-enoyl-CoA <=> Decanoyl-CoA. Decanoyl-CoA + NADP+ <=> trans-Dec-2-enoyl-CoA + NADPH + H+ (R04753, EC 1.3.1.38). Catalysed by mitochondrial enoyl-[acyl-carrier protein] reductase / trans-2-enoyl-CoA reductase: 105045788.
  2-trans-Dodecenoyl-CoA <=> Lauroyl-CoA. Lauroyl-CoA + NADP+ <=> 2-trans-Dodecenoyl-CoA + NADPH + H+ (R03856, EC 1.3.1.38). Catalysed by mitochondrial enoyl-[acyl-carrier protein] reductase / trans-2-enoyl-CoA reductase: 105045788.
  trans-Tetradec-2-enoyl-CoA <=> Tetradecanoyl-CoA. Tetradecanoyl-CoA + NADP+ <=> trans-Tetradec-2-enoyl-CoA + NADPH + H+ (R03989, EC 1.3.1.38). Catalysed by mitochondrial enoyl-[acyl-carrier protein] reductase / trans-2-enoyl-CoA reductase: 105045788.
  trans-Hexadec-2-enoyl-CoA <=> Palmitoyl-CoA. Palmitoyl-CoA + NADP+ <=> trans-Hexadec-2-enoyl-CoA + NADPH + H+ (R01278, EC 1.3.1.38). Catalysed by mitochondrial enoyl-[acyl-carrier protein] reductase / trans-2-enoyl-CoA reductase: 105045788.
  Zymosterol <=> Fecosterol. S-Adenosyl-L-methionine + Zymosterol <=> S-Adenosyl-L-homocysteine + Fecosterol (R04427, EC 2.1.1.41). Catalysed by sterol 24-C-methyltransferase: 105035517, 105046511, 105055167.
  Succinate semialdehyde <=> 4-Hydroxybutanoic acid. 4-Hydroxybutanoic acid + NADP+ <=> Succinate semialdehyde + H+ + NADPH (R09281, EC 1.1.1.-). Catalysed by glyoxylate/succinic semialdehyde reductase: 105037121, 105047663, 105051539.
  Vindoline + Catharanthine <=> 3',4'-Anhydrovinblastine (R05858). Catalysed by peroxidase PRX1: 105038037, 105051975, 105051976.
  Citrate <=> Acetyl-CoA. ATP + Citrate + CoA <=> ADP + Orthophosphate + Acetyl-CoA + Oxaloacetate (R00352, EC 2.3.3.8). Catalysed by ATP citrate (pro-S)-lyase: 105039947, 105040030, 105045006, 105057335, 105059758, 140854670.
  2-Oxoglutarate <=> L-Glutamate. L-Glutamate + NADP+ + H2O <=> 2-Oxoglutarate + Ammonia + NADPH + H+ (R00248, EC 1.4.1.3, 1.4.1.4). Catalysed by glutamate dehydrogenase (NAD(P)+): 105034975, 105053917, 105058731; glutamate dehydrogenase (NADP+): 105038023, 105047622.
  Isopentenyl phosphate <=> Isopentenyl diphosphate. ATP + Isopentenyl phosphate <=> ADP + Isopentenyl diphosphate (R10093, EC 2.7.4.26). Catalysed by isopentenyl phosphate kinase: 105057791.
  Delta1-Piperideine-2-carboxylate <=> L-Pipecolate. L-Pipecolate + NADP+ <=> Delta1-Piperideine-2-carboxylate + NADPH + H+ (R02203, EC 1.5.1.1). Catalysed by 1-piperideine-2-carboxylate/1-pyrroline-2-carboxylate reductase [NAD(P)H]: 105054210.
  2-Oxoadipate <=> (R)-2-Hydroxyglutarate. 2-Oxoadipate + Oxygen <=> (R)-2-Hydroxyglutarate + CO2 (R13011, EC 1.13.11.93). Catalysed by 2-oxoadipate dioxygenase/decarboxylase: 105040320.
  Dodecanoyl-[acyl-carrier protein] <=> Dodecanoic acid. Dodecanoyl-[acyl-carrier protein] + H2O <=> Acyl-carrier protein + Dodecanoic acid (R04014, EC 3.1.2.14, 3.1.2.21). Catalysed by fatty acyl-ACP thioesterase B: 105040257, 105047747, PTE (105047881), 105049016.
  (+)-Pinoresinol <=> Lariciresinol. Lariciresinol + NADP+ <=> (+)-Pinoresinol + NADPH + H+ (R10225, EC 1.23.1.1). Catalysed by pinoresinol/lariciresinol reductase: 105040244, 105041891, 105060630.
  Lariciresinol <=> Secoisolariciresinol. Secoisolariciresinol + NADP+ <=> Lariciresinol + NADPH + H+ (R10226, EC 1.23.1.2). Catalysed by pinoresinol/lariciresinol reductase: 105040244, 105041891, 105060630.
  Xylitol <=> D-Xylulose. Xylitol + NAD+ <=> D-Xylulose + NADH + H+ (R01896, EC 1.1.1.14). Catalysed by L-iditol 2-dehydrogenase: 105034274, 105047077, 105059340, 105059341, 140858491.
  D-Xylulose <=> D-Xylulose 5-phosphate. ATP + D-Xylulose <=> ADP + D-Xylulose 5-phosphate (R01639, EC 2.7.1.17). Catalysed by xylulokinase: 105039831, 105061047.
  (GlcNAc)3 (Man)5 (Asn)1 <=> (GlcNAc)3 (Man)3 (Asn)1. G00013 + 2 H2O <=> G00014 + 2 alpha-D-Mannose (R05984, EC 3.2.1.114). Catalysed by alpha-mannosidase II: 105039124, 105050069.
  (GlcNAc)4 (Man)3 (Asn)1 <=> (GlcNAc)5 (Man)3 (Asn)1. UDP-N-acetyl-D-glucosamine + G00015 <=> UDP + G00019 (R05986, EC 2.4.1.144). Catalysed by beta-1,4-mannosyl-glycoprotein beta-1,4-N-acetylglucosaminyltransferase: 105033461, 105038775, 105051251, 105052960, 105055421.
  Heparan sulfate <=> (GlcA)2 (GlcN)1 (GlcNAc)1 (LIdoA)1 (S)4. Heparan sulfate + H2O <=> Heparan sulfate + G13034 (R07811, EC 3.2.1.166). Catalysed by heparanase: 105032253, 105033054, 105046630, 105049420, 105055993, 105056031.
  (GlcA)2 (GlcNAc)2 (S)2 <=> (GlcA)2 (GlcNAc)1 (S)2. G13038 + H2O <=> G13039 + N-Acetyl-D-glucosamine (R07816, EC 3.2.1.50). Catalysed by alpha-N-acetylglucosaminidase: 105050058, 105057579.
  5-Carboxy-2-pentenoyl-CoA <=> (3S)-3-Hydroxyadipyl-CoA. 5-Carboxy-2-pentenoyl-CoA + H2O <=> (3S)-3-Hydroxyadipyl-CoA (R06942, EC 4.2.1.17). Catalysed by enoyl-CoA hydratase: 105045000.
  (3S)-3-Hydroxyadipyl-CoA <=> 3-Oxoadipyl-CoA. (3S)-3-Hydroxyadipyl-CoA + NAD+ <=> 3-Oxoadipyl-CoA + NADH + H+ (R06941, EC 1.1.1.157). Catalysed by 3-hydroxybutyryl-CoA dehydrogenase: 105061572.
  3,4-Dihydroxy-L-phenylalanine <=> 4,5-seco-Dopa. 3,4-Dihydroxy-L-phenylalanine + Oxygen <=> 4,5-seco-Dopa (R08836, EC 1.13.11.-). Catalysed by 4,5-DOPA dioxygenase extradiol: 105037895, 105060762, 140859428.
  (2S,3R)-3-Hydroxybutane-1,2,3-tricarboxylate <=> Succinate. (2S,3R)-3-Hydroxybutane-1,2,3-tricarboxylate <=> Pyruvate + Succinate (R00409, EC 4.1.3.30). Catalysed by isocitrate/methylisocitrate lyase: 105051958.
  Oxaloacetate <=> Phosphoenolpyruvate. ATP + Oxaloacetate <=> ADP + Phosphoenolpyruvate + CO2 (R00341, EC 4.1.1.49). Catalysed by phosphoenolpyruvate carboxykinase (ATP): 105034557, 105054530.
  N-Acetyl-L-citrulline <=> L-Citrulline. N-Acetyl-L-citrulline + H2O <=> Acetate + L-Citrulline (R09107, EC 3.5.1.16). Catalysed by acetylornithine deacetylase: 105053869.
  Indoleglycerol phosphate <=> Indole. Indoleglycerol phosphate <=> Indole + D-Glyceraldehyde 3-phosphate (R02340, EC 4.2.1.20). Catalysed by tryptophan synthase alpha chain: 105046562, 105055781, 105056798; tryptophan synthase beta chain: 105051745; tryptophan synthase beta chain: 105060274.
  Acetate <=> Acetyl-CoA. ATP + Acetate + CoA <=> AMP + Diphosphate + Acetyl-CoA (R00235, EC 6.2.1.1). Catalysed by acetyl-CoA synthetase: 105050999, 105060336; acetate/butyrate---CoA ligase: 105045056, 105057401.
  5,10-Methylenetetrahydrofolate <=> 5-Methyltetrahydrofolate. 5-Methyltetrahydrofolate + NAD+ <=> 5,10-Methylenetetrahydrofolate + NADH + H+ (R07168, EC 1.5.1.54). Catalysed by methylenetetrahydrofolate reductase (NADH): 105046056, 105047511.
  2-Oxo-3-hydroxy-4-phosphobutanoate <=> O-Phospho-4-hydroxy-L-threonine. O-Phospho-4-hydroxy-L-threonine + 2-Oxoglutarate <=> 2-Oxo-3-hydroxy-4-phosphobutanoate + L-Glutamate (R05085, EC 2.6.1.52). Catalysed by phosphoserine aminotransferase: 105053256.
  Pyridoxine phosphate <=> Pyridoxal phosphate. Pyridoxine phosphate + Oxygen <=> Hydrogen peroxide + Pyridoxal phosphate (R00278, EC 1.4.3.5). Catalysed by pyridoxamine 5'-phosphate oxidase: 105043436.
  D-Glyceraldehyde 3-phosphate <=> 3-Phospho-D-glycerate. D-Glyceraldehyde 3-phosphate + NADP+ + H2O <=> 3-Phospho-D-glycerate + NADPH + H+ (R01058, EC 1.2.1.9). Catalysed by glyceraldehyde-3-phosphate dehydrogenase (NADP+): 105050719.
  2-trans,6-trans-Farnesal <=> Farnesoic acid. 2-trans,6-trans-Farnesal + NAD+ + H2O <=> Farnesoic acid + NADH + H+ (R08146, EC 1.2.1.3). Catalysed by aldehyde dehydrogenase (NAD+): 105039198, 105039648, 105043499, 105045021, 105050327, 105050328, 105051810, 105057340, 105059357.
  Carbamoyl phosphate <=> N-Carbamoyl-L-aspartate. Carbamoyl phosphate + L-Aspartate <=> Orthophosphate + N-Carbamoyl-L-aspartate (R01397, EC 2.1.3.2). Catalysed by aspartate carbamoyltransferase catalytic subunit: 105039606, 105050360.
  N-Carbamoyl-L-aspartate <=> (S)-Dihydroorotate. (S)-Dihydroorotate + H2O <=> N-Carbamoyl-L-aspartate (R01993, EC 3.5.2.3). Catalysed by dihydroorotase: 105047421.
  (S)-Dihydroorotate <=> Orotate. (S)-Dihydroorotate + Quinone <=> Orotate + Hydroquinone (R01868, EC 1.3.5.2). Catalysed by dihydroorotate dehydrogenase: 105058967.
  Orotate + 5-Phospho-alpha-D-ribose 1-diphosphate <=> Orotidine 5'-phosphate. Orotidine 5'-phosphate + Diphosphate <=> Orotate + 5-Phospho-alpha-D-ribose 1-diphosphate (R01870, EC 2.4.2.10). Catalysed by uridine monophosphate synthetase: 105033278, 105057630.
  Orotidine 5'-phosphate <=> UMP. Orotidine 5'-phosphate <=> UMP + CO2 (R00965, EC 4.1.1.23). Catalysed by uridine monophosphate synthetase: 105033278, 105057630.
  Starch <=> Maltodextrin. Starch + n H2O <=> (n+1) Maltodextrin (R11261, EC 3.2.1.68). Catalysed by isoamylase: 105049284, 105057759, 105060617, 140859175.
  L-Threonine <=> 2-Oxobutanoate. L-Threonine <=> 2-Oxobutanoate + Ammonia (R00996, EC 4.3.1.19). Catalysed by threonine dehydratase: 105053794.
  L-Tyrosine <=> Tyramine. L-Tyrosine <=> Tyramine + CO2 (R00736, EC 4.1.1.28). Catalysed by aromatic-L-amino-acid/L-tryptophan decarboxylase: 105032787, 105043195, 105049782, 105052686, 140855473, 140855474, 140855475, 140855476.
  (2R)-3-Sulfolactate <=> 3-Sulfopyruvate. (2R)-3-Sulfolactate + NAD+ <=> 3-Sulfopyruvate + NADH + H+ (R07136, EC 1.1.1.37). Catalysed by malate dehydrogenase: 105043662, 105044322, 105055679; malate dehydrogenase: 105038457, 105040661, 105041737, 105055912, 105056603, 105058543, 105060089, 105061005.
  O-Phospho-L-homoserine <=> L-Threonine. O-Phospho-L-homoserine + H2O <=> L-Threonine + Orthophosphate (R01466, EC 4.2.3.1). Catalysed by threonine synthase: 105036983, 105046819.
  8-Amino-7-(carboxyamino)nonanoate <=> Dethiobiotin. 8-Amino-7-(carboxyamino)nonanoate + ATP <=> Dethiobiotin + ADP + Orthophosphate (R12934, EC 6.3.3.3). Catalysed by bifunctional dethiobiotin synthetase / spermidine---8-amino-7-oxononanoate transaminase: 105039255.
  N-Acetyl-alpha-D-galactosamine 1-phosphate <=> UDP-N-acetyl-D-galactosamine. UTP + N-Acetyl-alpha-D-galactosamine 1-phosphate <=> Diphosphate + UDP-N-acetyl-D-galactosamine (R10183, EC 2.7.7.83). Catalysed by UDP-N-acetylglucosamine/UDP-N-acetylgalactosamine diphosphorylase: 105039687, 105059886.
  Testosterone <=> Dihydrotestosterone. Dihydrotestosterone + NADP+ <=> Testosterone + NADPH + H+ (R02497, EC 1.3.1.22). Catalysed by 3-oxo-5-alpha-steroid 4-dehydrogenase 3 / polyprenol reductase: 105043343.
  1D-myo-Inositol 1,3,4,5-tetrakisphosphate <=> 1D-myo-Inositol 1,3,4-trisphosphate. 1D-myo-Inositol 1,3,4,5-tetrakisphosphate + H2O <=> 1D-myo-Inositol 1,3,4-trisphosphate + Orthophosphate (R03430, EC 3.1.3.56). Catalysed by type I inositol polyphosphate 5-phosphatase IP5P1/2: 105054920.
